Sialic Acid Metabolism in Rubrobacter xylanophilus DSM 9941
Subsystem of Rubrobacter xylanophilus DSM 9941 SEED model (ModelSEED/ProjectNotebooks), a genome-scale metabolic model of Rubrobacter xylanophilus DSM 9941. It holds 5 reactions and 4 genes.

1. Acetyl-CoA:D-glucosamine-1-phosphate N-acetyltransferase, EC 2.3.1.157
   Acetyl-CoA + D-Glucosamine1-phosphate -> CoA + H+ + N-Acetyl-D-glucosamine1-phosphate  (cytosol)
   Genes: peg.1321

2. UTP:N-acetyl-alpha-D-glucosamine-1-phosphate uridylyltransferase, EC 2.7.7.23
   UTP + N-Acetyl-D-glucosamine1-phosphate <-> PPi + UDP-N-acetylglucosamine  (cytosol)
   Genes: peg.1321

3. UDP-N-acetyl-D-glucosamine 2-epimerase, EC 5.1.3.14
   UDP-N-acetylglucosamine <-> UDP-N-acetyl-D-mannosamine  (cytosol)
   Genes: peg.2289

4. N-Acetylneuraminate pyruvate-lyase, EC 4.1.3.3
   Neu5Ac <-> Pyruvate + N-Acetyl-D-mannosamine  (cytosol)
   Genes: peg.299

5. D-Glucosamine 1-phosphate 1,6-phosphomutase, EC 5.4.2.10
   D-Glucosamine1-phosphate <-> D-Glucosamine phosphate  (cytosol)
   Genes: peg.1321 or peg.1871

Genes: peg.1321, peg.2289, peg.299, peg.1871